Terpenoid backbone biosynthesis in Hoylesella marshii DSM 16973 = JCM 13450
Subsystem of 862515.4 (emmamglass/ProbioticsAndWomensHealth), a genome-scale metabolic model of Hoylesella marshii DSM 16973 = JCM 13450. It holds 15 reactions and 10 genes.
The model file names no subsystems; reactions are grouped by the subsystem or pathway that their identifiers have in BiGG, VMH, KEGG or MetaCyc, so a group may be only a fragment of its pathway.
Gene identifiers with a prefix, such as pdt:Prede_1414, appear to be sequence matches in KEGG and can belong to other species.

1. (E)-4-hydroxy-3-methylbut-2-en-1-yl-diphosphate:oxidized ferredoxin (rxn32619_c), EC 1.17.7.1
   2-C-methyl-D-erythritol2-4-cyclodiphosphate + 2 Reducedferredoxin + 2 H+ ⇌ 1-Hydroxy-2-methyl-2-butenyl 4-diphosphate + 2 Oxidizedferredoxin + H2O  (cytosol)
   Genes: pdt:Prede_1414

2. (E)-4-hydroxy-3-methylbut-2-en-1-yl diphosphate reductase (rxn26481_c), EC 1.17.1.2
   NADH + H+ + 1-Hydroxy-2-methyl-2-butenyl 4-diphosphate → DMAPP + H2O + NAD  (cytosol)
   Genes: piv:NCTC13079_00754 or pro:HMPREF0669_00066

3. Isopentenylpyrophosphate Isomerase (rxn19936_c), EC 5.3.3.2
   Isopentenyldiphosphate ⇌ DMAPP  (cytosol)
   Genes: dbr:Deba_2887

4. (2E,6E)-farnesyl diphosphate synthetase (rxn38135_c), EC 2.5.1.1
   Isopentenyldiphosphate + DMAPP → PPi + H+ + Geranyldiphosphate  (cytosol)
   Genes: pfus:ADJ77_07750

5. (2E,6E)-farnesyl diphosphate synthase (rxn38104_c), EC 2.5.1.10
   Geranyldiphosphate + Isopentenyldiphosphate → Farnesyldiphosphate + PPi + H+  (cytosol)
   Genes: pfus:ADJ77_07750

6. Trans,Trans-Farnesyl-Diphosphate:Isopentenyl-Diphosphate Farnesyltranstransferase (rxn38099_c), EC 2.5.1.29
   Isopentenyldiphosphate + Farnesyldiphosphate → Geranylgeranyl diphosphate + PPi + H+  (cytosol)
   Genes: pfus:ADJ77_07750

7. (2E,6E)-Farnesyl-Diphosphate:Isopentenyl-Diphosphate Farnesyltranstransferase (Adding 5 Isopentenyl Units) (rxn09037_c), EC 2.5.1.90
   5 Isopentenyldiphosphate + Farnesyldiphosphate → 5 PPi + 5 H+ + Farnesylfarnesylgeraniol  (cytosol)
   Genes: peo:AS203_11835

8. (E)-4-hydroxy-3-methylbut-2-en-1-yl diphosphate reductase (rxn19956_c), EC 1.17.1.2
   NADPH + H+ + 1-Hydroxy-2-methyl-2-butenyl 4-diphosphate → Isopentenyldiphosphate + H2O + NADP  (cytosol)
   Genes: piv:NCTC13079_00754 or pro:HMPREF0669_00066

9. Di-Trans,Poly-Cis-Decaprenyl-Diphosphate:Isopentenyl-Diphosphate (rxn32376_c), EC 2.5.1.31
   trans,trans,cis-Geranylgeranyl diphosphate + 7 Isopentenyldiphosphate → 7 PPi + 7 H+ + Bactoprenyl diphosphate  (cytosol)
   Genes: pit:PIN17_A0683

10. Isopentenyl Phosphate Kinase (rxn20839_c), EC 2.7.4.-, 2.7.4.26
   Isopentenyl phosphate + ATP + H+ ⇌ ADP + Isopentenyldiphosphate  (cytosol)

11. 1-Deoxy-D-xylulose-5-phosphate isomeroreductase (rxn19646_c), EC 1.1.1.267
   2-C-methyl-D-erythritol4-phosphate + NADP ⇌ 1-deoxy-D-xylulose5-phosphate + NADPH + H+  (cytosol)
   Genes: peo:AS203_10560

12. 2-C-methyl-D-erythritol 2,4-cyclodiphosphate synthase (rxn28646_c), EC 4.6.1.12
   CMP + 2-C-methyl-D-erythritol2-4-cyclodiphosphate → 2-phospho-4--cytidine5-diphospho-2-C-methyl-D-erythritol  (cytosol)
   Genes: peo:AS203_11350

13. Cdp-Me Kinase (rxn27525_c), EC 2.7.1.148
   4--cytidine5-diphospho-2-C-methyl-D-erythritol + ATP ⇌ ADP + H+ + 2-phospho-4--cytidine5-diphospho-2-C-methyl-D-erythritol  (cytosol)
   Genes: pfus:ADJ77_09055

14. ATP:(R)-mevalonate 5-phosphotransferase (rxn01607_c), EC 2.7.1.36
   Mevalonic acid + ATP ⇌ 5-phosphomevalonate + ADP + H+  (cytosol)

15. (R)-Mevalonate:NADP+ oxidoreductase (CoA acylating) (rxn16888_c), EC 1.1.1.34
   2 NADP + CoA + Mevalonic acid ⇌ 2 NADPH + 2 H+ + HMG-CoA  (cytosol)